A KEGG organism pathway
Organism: Proteus penneri (Prokaryotes > Bacteria > Enterobacteria > Proteus)
Derived from the reference map by orthology, which does not show that the pathway is active here.
Only part of this genome's gene assignments is listed here.

[Reaction sequence 1]
(1) Pyruvate => (S)-2-Acetolactate. (S)-2-Acetolactate + CO2 <=> 2 Pyruvate (R00226, EC 2.2.1.6). Catalysed by acetolactate synthase I/II/III large subunit: alsS (I6G31_00125), ilvB (I6G31_07485), I6G31_08485; acetolactate synthase I/III small subunit: ilvN (I6G31_07480); acetolactate synthase II small subunit: ilvM (I6G31_08480).
(2) (S)-2-Acetolactate <=> 3-Hydroxy-3-methyl-2-oxobutanoic acid (R05071, EC 1.1.1.86). Catalysed by ketol-acid reductoisomerase: ilvC (I6G31_08455).
(3) 3-Hydroxy-3-methyl-2-oxobutanoic acid => (R)-2,3-Dihydroxy-3-methylbutanoate. (R)-2,3-Dihydroxy-3-methylbutanoate + NADP+ <=> 3-Hydroxy-3-methyl-2-oxobutanoic acid + NADPH + H+ (R04440, EC 1.1.1.86). Catalysed by ketol-acid reductoisomerase: ilvC.
Alternative to steps 2-3: (S)-2-Acetolactate => (R)-2,3-Dihydroxy-3-methylbutanoate. (R)-2,3-Dihydroxy-3-methylbutanoate + NADP+ <=> (S)-2-Acetolactate + NADPH + H+ (R04439, EC 1.1.1.86). Catalysed by ketol-acid reductoisomerase: ilvC.
(4) (R)-2,3-Dihydroxy-3-methylbutanoate => 3-Methyl-2-oxobutanoic acid. (R)-2,3-Dihydroxy-3-methylbutanoate <=> 3-Methyl-2-oxobutanoic acid + H2O (R04441, EC 4.2.1.9). Catalysed by dihydroxy-acid dehydratase: ilvD (I6G31_08470).
(5) 3-Methyl-2-oxobutanoic acid <=> L-Valine. L-Valine + 2-Oxoglutarate <=> 3-Methyl-2-oxobutanoic acid + L-Glutamate (R01214, EC 2.6.1.42). Catalysed by branched-chain amino acid aminotransferase: ilvE (I6G31_08475).
(6) New starting compound: 2-Oxobutanoate => (S)-2-Aceto-2-hydroxybutanoate. Pyruvate + 2-Oxobutanoate <=> (S)-2-Aceto-2-hydroxybutanoate + CO2 (R08648, EC 2.2.1.6). Catalysed by acetolactate synthase I/II/III large subunit: alsS, ilvB, I6G31_08485; acetolactate synthase I/III small subunit: ilvN; acetolactate synthase II small subunit: ilvM.
(7) (S)-2-Aceto-2-hydroxybutanoate <=> (R)-3-Hydroxy-3-methyl-2-oxopentanoate (R05069, EC 1.1.1.86). Catalysed by ketol-acid reductoisomerase: ilvC.
(8) (R)-3-Hydroxy-3-methyl-2-oxopentanoate => (R)-2,3-Dihydroxy-3-methylpentanoate. (R)-2,3-Dihydroxy-3-methylpentanoate + NADP+ <=> (R)-3-Hydroxy-3-methyl-2-oxopentanoate + NADPH + H+ (R05068, EC 1.1.1.86). Catalysed by ketol-acid reductoisomerase: ilvC.
(9) (R)-2,3-Dihydroxy-3-methylpentanoate => (S)-3-Methyl-2-oxopentanoic acid. (R)-2,3-Dihydroxy-3-methylpentanoate <=> (S)-3-Methyl-2-oxopentanoic acid + H2O (R05070, EC 4.2.1.9). Catalysed by dihydroxy-acid dehydratase: ilvD.
(10) (S)-3-Methyl-2-oxopentanoic acid <=> L-Isoleucine. L-Isoleucine + 2-Oxoglutarate <=> (S)-3-Methyl-2-oxopentanoic acid + L-Glutamate (R02199, EC 2.6.1.42). Catalysed by branched-chain amino acid aminotransferase: ilvE.

[Reaction sequence 2]
(1) Oxaloacetate + Acetyl-CoA => Citrate. Citrate + CoA <=> Acetyl-CoA + H2O + Oxaloacetate (R00351, EC 2.3.3.1). Catalysed by citrate synthase: I6G31_04320.
(2) Citrate => Isocitrate. Citrate <=> cis-Aconitate + H2O (R01325, EC 4.2.1.3). Catalysed by aconitate hydratase 2 / 2-methylisocitrate dehydratase: acnB (I6G31_14500); aconitate hydratase A / 2-methylisocitrate dehydratase: acnA (I6G31_01305). Then: Isocitrate <=> cis-Aconitate + H2O (R01900, EC 4.2.1.3). Catalysed by aconitate hydratase 2 / 2-methylisocitrate dehydratase: acnB; aconitate hydratase A / 2-methylisocitrate dehydratase: acnA. Alternatively: Citrate <=> Isocitrate (R01324, EC 4.2.1.3). Catalysed by aconitate hydratase 2 / 2-methylisocitrate dehydratase: acnB; aconitate hydratase A / 2-methylisocitrate dehydratase: acnA.
(3) Isocitrate => 2-Oxoglutarate. Isocitrate + NADP+ <=> Oxalosuccinate + NADPH + H+ (R01899, EC 1.1.1.42). Catalysed by isocitrate dehydrogenase: icd (I6G31_02710). Then: Oxalosuccinate <=> 2-Oxoglutarate + CO2 (R00268, EC 1.1.1.42). Catalysed by isocitrate dehydrogenase: icd. Alternatively: Isocitrate + NADP+ <=> 2-Oxoglutarate + CO2 + NADPH + H+ (R00267, EC 1.1.1.42). Catalysed by isocitrate dehydrogenase: icd.

[Reaction sequence 3]
(1) L-Glutamate => N-Acetyl-L-glutamate. Acetyl-CoA + L-Glutamate <=> CoA + N-Acetyl-L-glutamate (R00259, EC 2.3.1.1). Catalysed by amino-acid N-acetyltransferase: argA (I6G31_12795).
(2) N-Acetyl-L-glutamate => N-Acetyl-L-glutamate 5-phosphate. ATP + N-Acetyl-L-glutamate <=> ADP + N-Acetyl-L-glutamate 5-phosphate (R02649, EC 2.7.2.8). Catalysed by acetylglutamate kinase: argB (I6G31_09155).
(3) N-Acetyl-L-glutamate 5-phosphate => N-Acetyl-L-glutamate 5-semialdehyde. N-Acetyl-L-glutamate 5-semialdehyde + Orthophosphate + NADP+ <=> N-Acetyl-L-glutamate 5-phosphate + NADPH + H+ (R03443, EC 1.2.1.38). Catalysed by N-acetyl-gamma-glutamyl-phosphate reductase: argC (I6G31_09160).
(4) N-Acetyl-L-glutamate 5-semialdehyde => N-Acetylornithine. N-Acetylornithine + 2-Oxoglutarate <=> N-Acetyl-L-glutamate 5-semialdehyde + L-Glutamate (R02283, EC 2.6.1.11). Catalysed by acetylornithine/N-succinyldiaminopimelate aminotransferase: I6G31_10995.
(5) N-Acetylornithine => L-Ornithine. N-Acetylornithine + H2O <=> Acetate + L-Ornithine (R00669, EC 3.5.1.16). Catalysed by acetylornithine deacetylase: argE (I6G31_09165).

[Reaction sequence 4]
(1) 3-Methyl-2-oxobutanoic acid + Acetyl-CoA => alpha-Isopropylmalate. alpha-Isopropylmalate + CoA <=> Acetyl-CoA + 3-Methyl-2-oxobutanoic acid + H2O (R01213, EC 2.3.3.13). Catalysed by 2-isopropylmalate synthase: leuA (I6G31_14305).
(2) alpha-Isopropylmalate => (2R,3S)-3-Isopropylmalate. alpha-Isopropylmalate <=> 2-Isopropylmaleate + H2O (R03968, EC 4.2.1.33). Catalysed by 3-isopropylmalate/(R)-2-methylmalate dehydratase large subunit: leuC (I6G31_14295); 3-isopropylmalate/(R)-2-methylmalate dehydratase small subunit: leuD (I6G31_14290). Then: (2R,3S)-3-Isopropylmalate <=> 2-Isopropylmaleate + H2O (R04001, EC 4.2.1.33). Catalysed by 3-isopropylmalate/(R)-2-methylmalate dehydratase large subunit: leuC; 3-isopropylmalate/(R)-2-methylmalate dehydratase small subunit: leuD.
(3) (2R,3S)-3-Isopropylmalate => 4-Methyl-2-oxopentanoate. (2R,3S)-3-Isopropylmalate + NAD+ <=> (2S)-2-Isopropyl-3-oxosuccinate + NADH + H+ (R04426, EC 1.1.1.85). Catalysed by 3-isopropylmalate dehydrogenase: leuB (I6G31_14300). Then: 4-Methyl-2-oxopentanoate + CO2 <=> (2S)-2-Isopropyl-3-oxosuccinate (R01652). Non-enzymatic.

[Reaction sequence 5 (genes listed for only part of it)]
(1) Pyruvate => (R)-2-Methylmalate. Reaction R07399.
(2) (R)-2-Methylmalate => 2-Methylmaleate. (R)-2-Methylmalate <=> 2-Methylmaleate + H2O (R03896, EC 4.2.1.35). Catalysed by 3-isopropylmalate/(R)-2-methylmalate dehydratase large subunit: leuC; 3-isopropylmalate/(R)-2-methylmalate dehydratase small subunit: leuD.
(3) 2-Methylmaleate => D-erythro-3-Methylmalate. 2-Methylmaleate + H2O <=> D-erythro-3-Methylmalate (R03898, EC 4.2.1.35). Catalysed by 3-isopropylmalate/(R)-2-methylmalate dehydratase large subunit: leuC; 3-isopropylmalate/(R)-2-methylmalate dehydratase small subunit: leuD.
(4) D-erythro-3-Methylmalate => 2-Oxobutanoate. 2-Oxobutanoate + CO2 + NADH + H+ <=> D-erythro-3-Methylmalate + NAD+ (R00994, EC 1.1.1.85). Catalysed by 3-isopropylmalate dehydrogenase: leuB.

[Further reactions]
L-Aspartate => 4-Phospho-L-aspartate. ATP + L-Aspartate <=> ADP + 4-Phospho-L-aspartate (R00480, EC 2.7.2.4). Catalysed by aspartate kinase: lysC (I6G31_11340).
4-Phospho-L-aspartate => L-Aspartate 4-semialdehyde. L-Aspartate 4-semialdehyde + Orthophosphate + NADP+ <=> 4-Phospho-L-aspartate + NADPH + H+ (R02291, EC 1.2.1.11). Catalysed by aspartate-semialdehyde dehydrogenase: asd (I6G31_09595).
2-Oxoglutarate <=> L-Glutamate. L-Alanine + 2-Oxoglutarate <=> Pyruvate + L-Glutamate (R00258, EC 2.6.1.2). Catalysed by alanine-synthesizing transaminase: I6G31_16045.
Links 2-Oxoglutarate + L-Phenylalanine and L-Glutamate + Phenylpyruvate. L-Phenylalanine + 2-Oxoglutarate <=> Phenylpyruvate + L-Glutamate (R00694, EC 2.6.1.1). Catalysed by aspartate aminotransferase: I6G31_03365.
Links 2-Oxoglutarate + L-Tyrosine and L-Glutamate + 3-(4-Hydroxyphenyl)pyruvate. L-Tyrosine + 2-Oxoglutarate <=> 3-(4-Hydroxyphenyl)pyruvate + L-Glutamate (R00734, EC 2.6.1.1). Catalysed by aspartate aminotransferase: I6G31_03365.
2-Oxoglutarate => Succinyl-CoA. 2-Oxoglutarate + CoA + NAD+ <=> Succinyl-CoA + CO2 + NADH + H+ (R08549, EC 1.2.1.105). Catalysed by 2-oxoglutarate dehydrogenase E1 component: sucA (I6G31_04295); dihydrolipoyl dehydrogenase: lpdA (I6G31_14495); 2-oxoglutarate dehydrogenase E2 component (dihydrolipoamide succinyltransferase): odhB (I6G31_04290).
2-Oxoadipate => Glutaryl-CoA. 2-Oxoadipate + CoA + NAD+ <=> Glutaryl-CoA + CO2 + NADH + H+ (R01933, EC 1.2.1.-). Catalysed by dihydrolipoyl dehydrogenase: lpdA; 2-oxoglutarate dehydrogenase E2 component (dihydrolipoamide succinyltransferase): odhB.
Pyruvate => Acetyl-CoA. Pyruvate + CoA + NAD+ <=> Acetyl-CoA + CO2 + NADH + H+ (R00209, EC 1.2.1.104). Catalysed by pyruvate dehydrogenase E1 component: aceE (I6G31_14485); dihydrolipoyl dehydrogenase: lpdA; pyruvate dehydrogenase E2 component (dihydrolipoyllysine-residue acetyltransferase): aceF (I6G31_14490).
(S)-2-Acetolactate => (R)-Acetoin. (S)-2-Acetolactate <=> (R)-Acetoin + CO2 (R02948, EC 4.1.1.5). Catalysed by acetolactate decarboxylase: budA (I6G31_00130).
3-Methyl-2-oxobutanoic acid => 2-Methylpropanoyl-CoA. 3-Methyl-2-oxobutanoic acid + CoA + NAD+ <=> 2-Methylpropanoyl-CoA + CO2 + NADH + H+ (R01210, EC 1.2.1.25). Catalysed by dihydrolipoyl dehydrogenase: lpdA.
2-Oxobutanoate <=> (S)-2-Aminobutanoate. (S)-2-Aminobutanoate + 2-Oxoglutarate <=> 2-Oxobutanoate + L-Glutamate (R10991, EC 2.6.1.42). Catalysed by branched-chain amino acid aminotransferase: ilvE.
(S)-3-Methyl-2-oxopentanoic acid => (S)-2-Methylbutanoyl-CoA. (S)-3-Methyl-2-oxopentanoic acid + CoA + NAD+ <=> (S)-2-Methylbutanoyl-CoA + CO2 + NADH + H+ (R03171, EC 1.2.1.25). Catalysed by dihydrolipoyl dehydrogenase: lpdA.
Oxaloacetate <=> L-Aspartate. L-Aspartate + 2-Oxoglutarate <=> Oxaloacetate + L-Glutamate (R00355, EC 2.6.1.1). Catalysed by aspartate aminotransferase: I6G31_03365.
alpha-Isopropylmalate => (2R,3S)-3-Isopropylmalate. (2R,3S)-3-Isopropylmalate <=> alpha-Isopropylmalate (R10170, EC 4.2.1.33). Catalysed by 3-isopropylmalate/(R)-2-methylmalate dehydratase large subunit: leuC; 3-isopropylmalate/(R)-2-methylmalate dehydratase small subunit: leuD.
(2R,3S)-3-Isopropylmalate => 4-Methyl-2-oxopentanoate. (2R,3S)-3-Isopropylmalate + NAD+ <=> 4-Methyl-2-oxopentanoate + CO2 + NADH + H+ (R10052, EC 1.1.1.85). Catalysed by 3-isopropylmalate dehydrogenase: leuB.
4-Methyl-2-oxopentanoate <=> L-Leucine. L-Leucine + 2-Oxoglutarate <=> 4-Methyl-2-oxopentanoate + L-Glutamate (R01090, EC 2.6.1.42). Catalysed by branched-chain amino acid aminotransferase: ilvE.
4-Methyl-2-oxopentanoate => 3-Methylbutanoyl-CoA. 4-Methyl-2-oxopentanoate + CoA + NAD+ <=> 3-Methylbutanoyl-CoA + CO2 + NADH + H+ (R01651, EC 1.2.1.25). Catalysed by dihydrolipoyl dehydrogenase: lpdA.
2-(2'-Methylthio)ethylmalic acid <=> 3-(2'-Methylthio)ethylmalic acid (R08620, EC 4.2.1.170). Catalysed by 3-isopropylmalate/(R)-2-methylmalate dehydratase large subunit: leuC.
Links 2-Oxo-5-methylthiopentanoic acid and Homomethionine. 2-Oxo-5-methylthiopentanoic acid + L-Amino acid <=> Homomethionine + 2-Oxo acid (R08622, EC 2.6.1.-). Catalysed by branched-chain amino acid aminotransferase: ilvE.
2-(3'-Methylthio)propylmalic acid <=> 3-(3'-Methylthio)propylmalic acid (R08624, EC 4.2.1.170). Catalysed by 3-isopropylmalate/(R)-2-methylmalate dehydratase large subunit: leuC.
Links 2-Oxo-6-methylthiohexanoic acid and Dihomomethionine. 2-Oxo-6-methylthiohexanoic acid + L-Amino acid <=> Dihomomethionine + 2-Oxo acid (R08626, EC 2.6.1.-). Catalysed by branched-chain amino acid aminotransferase: ilvE.
2-(4'-Methylthio)butylmalic acid <=> 3-(4'-Methylthio)butylmalic acid (R08628, EC 4.2.1.170). Catalysed by 3-isopropylmalate/(R)-2-methylmalate dehydratase large subunit: leuC.
2-(5'-Methylthio)pentylmalic acid <=> 3-(5'-Methylthio)pentylmalic acid (R08634, EC 4.2.1.170). Catalysed by 3-isopropylmalate/(R)-2-methylmalate dehydratase large subunit: leuC.
2-(6'-Methylthio)hexylmalic acid <=> 3-(6'-Methylthio)hexylmalic acid (R08641, EC 4.2.1.170). Catalysed by 3-isopropylmalate/(R)-2-methylmalate dehydratase large subunit: leuC.
2-(7'-Methylthio)heptylmalic acid <=> 3-(7'-Methylthio)heptylmalic acid (R08645, EC 4.2.1.170). Catalysed by 3-isopropylmalate/(R)-2-methylmalate dehydratase large subunit: leuC.

This pathway is 2-Oxocarboxylic acid metabolism - Proteus penneri.
KEGG pathway ppee01210
Class: Pathway map

[Modules complete in this genome]
Valine/isoleucine biosynthesis, pyruvate => valine / 2-oxobutanoate => isoleucine (M00019)
Ornithine biosynthesis, glutamate => ornithine (M00028)
Citrate cycle, first carbon oxidation, oxaloacetate => 2-oxoglutarate (M00010)
Citrate cycle, second carbon oxidation, 2-oxoglutarate => oxaloacetate (M00011)
Leucine biosynthesis, 2-oxoisovalerate => 2-oxoisocaproate (M00432)
Pyruvate oxidation, pyruvate => acetyl-CoA (M00307)
